NAD salvage pathway II (PNC IV cycle) in an organism or community that the file does not name
Subsystem of SGB_021 (petemeng/metagenomics-best-practices), a genome-scale metabolic model of an organism or community that the file does not name. It holds 4 reactions and 2 genes.

1. NAD+ phosphohydrolase, EC 3.6.1.23, 3.6.1.9
   H2O + NAD -> 2 H+ + AMP + Nicotinamide ribonucleotide  (cytosol)
   Genes: SGB_021__k141_46618_4
   KEGG R00103; MetaNetX MNXR101861

2. ATP:nicotinamide-nucleotide adenylyltransferase, EC 2.7.7.18
   ATP + Nicotinamide ribonucleotide <-> PPi + NAD  (cytosol)
   Genes: SGB_021__k141_46204_15
   KEGG R00137; MetaNetX MNXR95841

3. Deamino-NAD+ nucleotidohydrolase, EC 3.6.1.23, 3.6.1.9
   H2O + Deamido-NAD -> 2 H+ + AMP + Nicotinate ribonucleotide  (cytosol)
   Genes: SGB_021__k141_46618_4
   KEGG R03004; MetaNetX MNXR97624

4. ATP:nicotinamide-nucleotide adenylyltransferase, EC 2.7.7.18
   ATP + Nicotinate ribonucleotide <-> PPi + Deamido-NAD  (cytosol)
   Genes: SGB_021__k141_46204_15
   KEGG R03005; MetaNetX MNXR101978

Genes: SGB_021__k141_46618_4, SGB_021__k141_46204_15